One subsystem of Model Exported from COBRA Toolbox (emilpaulitz/PCM), a genome-scale metabolic model of an organism or community that the file does not name: 4 reactions and 2 genes.

reaction | equation | compartment | EC | gene rule | PMID
beta-carotene,reduced ferredoxin [iron-sulfur] cluster:oxygen 3-oxidoreductase | O2, oxygen + 2 H+, proton + 2 Reduced ferredoxin + beta-Carotene + 25.9016 prot_G01100 => H2O, water + 2 Oxidized ferredoxin + beta-Cryptoxanthin | chloroplast | 1.14.15.24 | ATAre_2_4G32520 | -
beta-cryptoxanthin,reduced ferredoxin [iron-sulfur] cluster:oxygen 3-oxidoreductase | O2, oxygen + 2 H+, proton + 2 Reduced ferredoxin + beta-Cryptoxanthin + 22.9671 prot_G01100 => H2O, water + 2 Oxidized ferredoxin + Zeaxanthin | chloroplast | 1.14.15.24 | ATAre_2_4G32520 | -
beta-cryptoxanthin,reduced ferredoxin [iron-sulfur] cluster:oxygen 3-oxidoreductase | O2, oxygen + 2 H+, proton + 2 Reduced ferredoxin + beta-Cryptoxanthin + 0.634635 prot_G01242 => H2O, water + 2 Oxidized ferredoxin + Zeaxanthin | chloroplast | 1.14.15.24 | ATAre_2_5G50920 | -
beta-carotene,reduced ferredoxin [iron-sulfur] cluster:oxygen 3-oxidoreductase | O2, oxygen + 2 H+, proton + 2 Reduced ferredoxin + beta-Carotene + 0.981764 prot_G01242 => H2O, water + 2 Oxidized ferredoxin + beta-Cryptoxanthin | chloroplast | 1.14.15.24 | ATAre_2_5G50920 | -

Genes: ATAre_2_4G32520, ATAre_2_5G50920

Subsystem: MetaCyc:zeaxanthin biosynthesis